# Nucleotide excision repair - Prochlorococcus marinus MIT 9313
KEGG pathway pmt03420
Organism: Prochlorococcus marinus MIT 9313 (Prokaryotes > Bacteria > Cyanobacteriota > Prochlorococcus)
Projected from a reference pathway through KEGG orthologs, so not all of it need apply to this organism.
Class: Genetic Information Processing > Replication and repair

## Genes
- PMT_0775: Transcriptional-repair coupling factor [K03723; EC 5.6.2.4]
- PMT_2270: Excinuclease ABC, [K03701]
- PMT_0071: excinuclease ABC, subunit [K03702]
- PMT_0724: Excinuclease ABC subunit [K03703]
